AGORA2 Streptococcus agalactiae FSL S3 014: Xenobiotics metabolism
Organism: Streptococcus agalactiae FSL S3 014
26 reactions and 21 genes.

1. alcophosphamide:NAD+ oxidoreductase (APOR)
   Aldophosphamide + H+ + NADH <-> Alcophosphamide + NAD+  (cytosol)
   Genes: SAG0039_RS120565 or SAG0039_RS120570 or QOR44_RS07990 [WP_001200719.1]

2. 2-carboxybenzaldehyde dehydrogenase (CBZALDDH)
   H2O + NAD+ + o-Formylbenzoic acid <-> 2 H+ + NADH + Phthalate  (cytosol)
   Genes: WP_000542450.1 or SAG0039_RS121170

3. cis-3-Chloro-2-propene-1-ol:NAD+ oxidoreductase (CLPOR)
   cis-3-Chloro-2-propene-1-ol + NAD+ <-> cis-3-Chloroallyl aldehyde + H+ + NADH  (cytosol)
   Genes: SAG0039_RS120565 or SAG0039_RS120570 or QOR44_RS07990 [WP_001200719.1]

4. Cyromazine hydrolase (CMZNH)
   Cyclopropylmelamine + H2O + H+ <-> N-Cyclopropylammeline + Ammonium  (cytosol)
   Genes: SAG0039_RS115335

5. N-Cyclopropylammeline Hydrolase (CPAMLNH)
   N-Cyclopropylammeline + H2O + H+ <-> N-Cyclopropylammelide + Ammonium  (cytosol)
   Genes: SAG0039_RS115335

6. N-Cyclopropylammelide Hydrolase (CPALDH)
   N-Cyclopropylammelide + H2O + H+ <-> Cyanuric acid + Cyclopropylamine  (cytosol)
   Genes: SAG0039_RS115335

7. Dichloromethane chloride-lyase (chloride-hydrolysing) (DCMTHCL)
   Dichloromethane + H2O <-> 2 Hydrochloric Acid + formaldehyde  (cytosol)
   Genes: WP_000149079.1 or SAG0039_RS121370

8. formaldehyde:NAD+ oxidoreductase (mycothiol-formylating) (FALDOR)
   formaldehyde + Mycothiol + NAD+ <-> H+ + NADH + S-Formylmycothiol  (cytosol)
   Genes: SAG0039_RS121170 or WP_000542450.1

9. 5-deoxy-5-fluorocytidine aminohydrolase (DOFCAH)
   5-Deoxy-5-fluorocytidine + H2O + H+ <-> 5-Deoxy-5-fluorouridine + Ammonium  (cytosol)
   Genes: SAG0039_RS119100

10. N-Formimino-L-aspartate hydroxylase (FASPH)
   N-Formimino-L-aspartate <-> H2O + Imidazolone acetate  (cytosol)
   Genes: SAG0039_RS114920

11. 5-fluorouridine monophosphate:diphosphate phospho-alpha-D-ribosyl-transferase (FUMNPRT)
   5-Fluorouracil + H+ + 5-Phospho-alpha-D-ribose 1-diphosphate <-> 5-Fluorouridine monophosphate + Diphosphate  (cytosol)
   Genes: WP_000220672.1 or SAG0039_RS120705

12. 2-Hydroxy-cyclohexan-1-one amidohydrolase (HCHAH)
   epsilon-Caprolactam + H2O <-> 6-Aminohexanoate  (cytosol)
   Genes: SAG0039_RS114920

13. Trichloroethanol:NAD+ Oxidoreductase (HMR_7038), EC 1.1.1.1
   Chloral Hydrate + H+ + NADH -> Trichloroethanol + H2O + NAD+  (cytosol)
   Genes: QOR44_RS07990 [WP_001200719.1] or SAG0039_RS120570 or SAG0039_RS120565
   KEGG R07105

14. 4-Hydroxymethylsalicylaldehyde: NAD+ Oxidoreductase (HMSALDOR)
   2-Hydroxy-4-hydroxymethyl-benzaldehyde + H2O + NAD+ <-> 4-Hydroxymethylsalicylate + 2 H+ + NADH  (cytosol)
   Genes: SAG0039_RS121170 or WP_000542450.1

15. 1-Hydroxy-2-naphthaldehyde: NAD+ Oxidoreductase (HNALDOR)
   1-Hydroxy-2-naphthaldehyde + H2O + NAD+ <-> 1-Hydroxy-2-naphthoate + 2 H+ + NADH  (cytosol)
   Genes: SAG0039_RS121170 or WP_000542450.1

16. 4-hydroxy-5-phenyltetrahydro-1,3-oxazin-2-one:NAD+ oxidoreductase (HPTHOOR)
   4-Hydroxy-5-phenyltetrahydro-1,3-oxazin-2-one + NAD+ <-> 5-Phenyl-1,3-oxazinane-2,4-dione + H+ + NADH  (cytosol)
   Genes: SAG0039_RS120565 or QOR44_RS07990 [WP_001200719.1] or SAG0039_RS120570

17. ATP:5-methyldeoxycytidine-5-phosphate phosphotransferase (MDOCPPT)
   ATP + Deoxy-5-methylcytidylate <-> 5-Methyldeoxycytidine diphosphate + ADP  (cytosol)
   Genes: pyrH [WP_000433491.1]

18. 3-Methylsalicylaldehyde: NAD+ Oxidoreductase (MSALDOR)
   H2O + 2-Hydroxy-3-methylbenzaldehyde + NAD+ <-> 3-Methylsalicylate + 2 H+ + NADH  (cytosol)
   Genes: WP_000542450.1 or SAG0039_RS121170

19. 1-Naphthaldehyde: NAD+ Oxidoreductase (NPTHALDOR)
   1-Naphthaldehyde + H2O + NAD+ <-> alpha-Naphthoic acid + 2 H+ + NADH  (cytosol)
   Genes: WP_000542450.1 or SAG0039_RS121170

20. 2-Naphthaldehyde: NAD+ Oxidoreductase (NPTHLTOR)
   2-Naphthaldehyde + H2O + NAD+ <-> beta-Naphthoic acid + 2 H+ + NADH  (cytosol)
   Genes: WP_000542450.1 or SAG0039_RS121170

21. 2-phenyl-1,3-propanediol monocarbamate:NAD+ oxidoreductase (PPDMCOR)
   2-Phenyl-1,3-propanediol monocarbamate + NAD+ <-> 3-Carbamoyl-2-phenylpropionaldehyde + H+ + NADH  (cytosol)
   Genes: SAG0039_RS120570 or QOR44_RS07990 [WP_001200719.1] or SAG0039_RS120565

22. ATP:streptomycin 6-phosphotransferase (SMCNPT)
   ATP + Streptomycin <-> ADP + Streptomycin 6-phosphate  (cytosol)
   Genes: SAG0039_RS116000 or WP_000909523.1

23. Triacetolactone lactonohydrolase (TALLH)
   H2O + Triacetate lactone <-> Triacetate  (cytosol)
   Genes: SAG0039_RS120630

24. trans-3-Chloro-2-propene-1-ol:NAD+ oxidoreductase (TCLPOR)
   NAD+ + trans-3-Chloro-2-propene-1-ol <-> H+ + NADH + trans-3-Chloroallyl aldehyde  (cytosol)
   Genes: QOR44_RS07990 [WP_001200719.1] or SAG0039_RS120570 or SAG0039_RS120565

25. 6-thioinosine 5-monophosphate:NAD+ oxidoreductase (TIMNPOR)
   6-Thioinosine 5-monophosphate + H2O + NAD+ <-> 6-Thioxanthine 5-monophosphate + H+ + NADH  (cytosol)
   Genes: WP_000073441.1

26. ATP:viomycin O-phosphotransferase (VMCNPT)
   ATP + Viomycin <-> ADP + H+ + O-Phosphoviomycin  (cytosol)
   Genes: WP_000744293.1 or SAG0039_RS112440 or WP_000177414.1 or WP_000833762.1